AGORA 1.03 Rothia dentocariosa ATCC 17931: Urea cycle
Organism: Rothia dentocariosa ATCC 17931
4 reactions and 4 genes.

1. Acetylornithine deacetylase, reversible (ACODAr)
   N(2)-acetyl-L-ornithine + H2O ⇌ acetate + Ornithine  (cytosol)
   Genes: g.3274.peg.1747 or g.3274.peg.1602

2. Ornithine Decarboxylase (ORNDC), EC 4.1.1.17
   H+ + Ornithine → CO2 + Putrescine  (cytosol)
   Genes: g.3274.peg.357

3. Spermidine Synthase (SPMS), EC 2.5.1.16
   S-Adenosylmethioninamine + Putrescine → 5-Methylthioadenosine + H+ + Spermidine  (cytosol)
   Genes: g.3274.peg.1008

4. L-Glutamate 5-Semialdehyde Dehydratase (Spontaneous) (G5SADs)
   L-Glutamate 5-semialdehyde → 1-Pyrroline-5-carboxylate + H2O + H+  (cytosol)
   Genes: unknown gene